Shewanella_pealeana_ATCC_700345_SEED_model (yw595/SEED), a genome-scale metabolic model of Shewanella pealeana ATCC 700345: subsystems with one or two reactions

Ribitol, Xylitol, Arabitol, Mannitol and Sorbitol utilization
- ATP + D-Lyxulose <-> ADP + D-Xylulose5-phosphate in the cytosol. ATP:D-xylulose 5-phosphotransferase (EC 2.7.1.17), encoded by peg.2380.

Acetyl-CoA fermentation to Butyrate
- NAD + (S)-3-Hydroxybutyryl-CoA <-> NADH + H+ + Acetoacetyl-CoA in the cytosol. (S)-3-Hydroxybutanoyl-CoA:NAD+ oxidoreductase (EC 1.1.1.35), encoded by (peg.18 and peg.2903) or (peg.2713 and peg.2903).
- (S)-3-Hydroxybutyryl-CoA <-> (R)-3-Hydroxybutanoyl-CoA in the cytosol. (S)-3-Hydroxybutanoyl-CoA 3-epimerase (EC 5.1.2.3), encoded by (peg.18) or (peg.2713).

CMP-N-acetylneuraminate Biosynthesis
- H2O + UDP-N-acetylglucosamine <-> UDP + N-Acetyl-D-mannosamine in the cytosol. UDP-N-acetyl-D-glucosamine 2-epimerase (EC 5.1.3.14), encoded by peg.48.
- ATP + N-Acetyl-D-mannosamine <-> ADP + N-Acetylmannosamine 6-phosphate in the cytosol. ATP:N-acyl-D-mannosamine 6-phosphotransferase (EC 2.7.1.60), encoded by peg.1577.

Chitin and N-acetylglucosamine utilization
- H2O + Chitobiose <-> 2 N-Acetyl-D-glucosamine in the cytosol. Hexosaminidase (EC 3.2.1.52), encoded by peg.1143.
- H2O + N-Acetyl-D-glucosamine 6-phosphate <-> Acetate + D-Glucosamine phosphate in the cytosol. N-Acetyl-D-glucosamine-6-phosphate amidohydrolase (EC 3.5.1.25), encoded by (peg.1145) or (peg.1580).

Methicillin resistance in Staphylococci
- ATP + meso-2,6-Diaminopimelate + UDP-N-acetylmuramoyl-L-alanyl-D-glutamate -> ADP + Phosphate + H+ + UDP-N-acetylmuramoyl-L-alanyl-D-gamma-glutamyl-meso-2-6-diaminopimelate in the cytosol. UDP-N-acetylmuramoyl-L-alanyl-D-glutamate:meso-2,6- (EC 6.3.2.13), encoded by peg.3975.

Siderophore enterobactin biosynthesis and ferric enterbactin transport
- Chorismate <-> Isochorismate in the cytosol. Chorismate hydroxymutase (EC 5.4.4.2), encoded by peg.4264.
- H2O + Isochorismate -> Pyruvate + 2,3-Dihydroxy-2,3-dihydrobenzoate in the cytosol. Isochorismate pyruvate-hydrolase (EC 3.3.2.1), encoded by (peg.462) or (peg.863).

Butanol Biosynthesis
- (S)-3-Hydroxybutyryl-CoA <-> H2O + Crotonyl-CoA in the cytosol. (S)-3-Hydroxybutanoyl-CoA hydro-lyase (EC 4.2.1.17), encoded by (peg.18) or (peg.2258) or (peg.2713) or (peg.3716) or (peg.3861).
- Acetyl-CoA + Formate <-> CoA + Pyruvate in the cytosol. Acetyl-CoA:formate C-acetyltransferase (EC 2.3.1.54), encoded by peg.1741.

Isoprenoid Biosynthesis
- NADH + H+ + 1-Hydroxy-2-methyl-2-butenyl 4-diphosphate -> H2O + NAD + Isopentenyldiphosphate in the cytosol. 1-hydroxy-2-methyl-2-(E)-butenyl 4-diphosphate reductase (ipdp) (EC 1.17.1.2), encoded by peg.1129.
- NADH + H+ + 1-Hydroxy-2-methyl-2-butenyl 4-diphosphate -> H2O + NAD + DMAPP in the cytosol. 1-hydroxy-2-methyl-2-(E)-butenyl 4-diphosphate reductase (dmpp) (EC 1.17.1.2), encoded by peg.1129.

Protein Acetylation and Deacetylation in Bacteria
- ATP + CoA + Acetate + H+ <-> PPi + AMP + Acetyl-CoA in the cytosol. Acetate:CoA ligase (AMP-forming) (EC 6.2.1.1), encoded by peg.2672.

Teichoic and lipoteichoic acids biosynthesis
- CTP + Glycerol-3-phosphate <-> PPi + CDPglycerol in the cytosol. CTP:sn-glycerol-3-phosphate cytidylyltransferase (EC 2.7.7.39), encoded by peg.1475.
- H2O + Bactoprenyl diphosphate -> Phosphate + H+ + Undecaprenylphosphate in the cytosol. Undecaprenyl-diphosphate phosphohydrolase (EC 3.6.1.27), encoded by peg.1002.

Di-Inositol-Phosphate biosynthesis
- H2O + Inositol 1-phosphate -> Phosphate + H+ + L-Inositol in the cytosol. myo-Inositol 1-phosphate phosphahydrolase (EC 3.1.3.25), encoded by peg.1541.

Methylglyoxal Metabolism
- (R)-S-Lactoylglutathione <-> GSH + 2-Oxopropanal in the cytosol. (R)-S-Lactoylglutathione methylglyoxal-lyase (isomerizing) (EC 4.4.1.5), encoded by peg.2463.
- H2O + (R)-S-Lactoylglutathione -> GSH + H+ + D-Lactate in the cytosol. S-(2-Hydroxyacyl)glutathione hydrolase (EC 3.1.2.6), encoded by peg.2514.

Protection from Reactive Oxygen Species
- 2 O2- -> O2 + H2O2 in the cytosol. Superoxide:superoxide oxidoreductase (EC 1.15.1.1), encoded by peg.2041.
- 2 H2O2 -> 2 H2O + O2 in the cytosol. hydrogen-peroxide:hydrogen-peroxide oxidoreductase (EC 1.11.1.21, 1.11.1.6), encoded by (peg.127) or (peg.662).

Phenylalanine and Tyrosine Branches from Chorismate
- NADP + Prephenate -> NADPH + CO2 + p-hydroxyphenylpyruvate in the cytosol. Prephenate:NADP+ oxidoreductase(decarboxylating) (EC 1.3.1.13), encoded by peg.1096.
- NAD + Prephenate -> NADH + CO2 + p-hydroxyphenylpyruvate in the cytosol. Prephenate:NAD+ oxidoreductase(decarboxylating) (EC 1.3.1.43), encoded by peg.1096.

D-Galacturonate Utilization
- D-Altronate -> H2O + 2-keto-3-deoxygluconate in the cytosol. D-Altronate hydro-lyase (EC 4.2.1.7), encoded by peg.4014.

Threonine anaerobic catabolism gene cluster
- CoA + 2-Oxobutyrate <-> Formate + Propionyl-CoA in the cytosol. Acetyl-CoA:formate C-acetyltransferase (EC 2.3.1.54), encoded by peg.1741.
- ATP + H+ + Propionate <-> ADP + Propionyl phosphate in the cytosol. ATP:acetate phosphotransferase (EC 2.7.2.1), encoded by peg.1738.

Calvin-Benson cycle
- Sedoheptulose 1,7-bisphosphate <-> Glycerone-phosphate + D-Erythrose4-phosphate in the cytosol. Sedoheptulose 1,7-bisphosphate D-glyceraldehyde-3-phosphate-lyase (EC 4.1.2.13), encoded by peg.820.

Glyoxylate bypass
- 4-Hydroxy-2-oxoglutarate <-> Pyruvate + Glyoxalate in the cytosol. 4-Hydroxy-2-oxoglutarate glyoxylate-lyase (EC 4.1.3.16), encoded by peg.2433.
- H2O + Acetyl-CoA + Glyoxalate -> CoA + H+ + L-Malate in the cytosol. L-Malate glyoxylate-lyase (CoA-acetylating) (EC 4.1.3.2), encoded by (peg.1339) or (peg.2125).

Lipid A-Ara4N pathway ( Polymyxin resistance )
- H2O + 2 NAD + UDP-glucose <-> 2 NADH + 3 H+ + UDPglucuronate in the cytosol. UDPglucose:NAD+ oxidoreductase (EC 1.1.1.22), encoded by peg.1471.

Methionine Salvage
- H+ + 2-Hydroxy-3-keto-5-methylthiopentenyl-1-phosphate -> 2,3-diketo5-methylthio-1-phosphopentane in the cytosol. 2,3-diketo-5-methylthiopentyl-1-phosphate enolase (EC 3.1.3.77), encoded by peg.4360.
- H2O + 2-Hydroxy-3-keto-5-methylthiopentenyl-1-phosphate -> Phosphate + H+ + 1,2-dihydroxy-3-keto-5-methylthiopentene in the cytosol. 2-hydroxy-3-keto-5-methylthiopentenyl-1-phosphate phophatase (EC 3.1.3.77), encoded by peg.4360.

Glu-tRNA(Gln) transamidation
- ATP + L-Glutamate + H+ + tRNA-Glu -> PPi + AMP + L-Glutamyl-tRNA-Glu in the cytosol. L-Glutamate:tRNA(Glu) ligase (AMP-forming) (EC 6.1.1.24), encoded by peg.1510.

Glycolate, glyoxylate interconversions
- H2O + 2-Phosphoglycolate -> Phosphate + H+ + Glycolate in the cytosol. 2-Phosphoglycolate phosphohydrolase (EC 3.1.3.18), encoded by peg.252.

Biphenyl Degradation
- Pyruvate + Acetaldehyde <-> 4-Hydroxy-2-oxovalerate in the cytosol. 4-hydroxy-2-oxopentanoate pyruvate-lyase (EC 4.1.3.39), encoded by peg.2203.

Choline and Betaine Uptake and Betaine Biosynthesis
- H2O + NADP + Betaine aldehyde <-> NADPH + 2 H+ + BET in the cytosol. p-Cumic alcohol:NADP+ oxidoreductase (EC 1.2.1.8), encoded by peg.1045.
- H2O + NAD + Betaine aldehyde <-> NADH + 2 H+ + BET in the cytosol. p-cumic alcohol:NAD+ oxidoreductase (EC 1.2.1.8), encoded by peg.1045.

Chorismate Synthesis
- Chorismate -> Prephenate in the cytosol. Chorismate pyruvatemutase (EC 5.4.99.5), encoded by (peg.1096) or (peg.1101).

Catechol branch of beta-ketoadipate pathway
- H2O + 3-oxoadipate-enol-lactone -> H+ + 3-Oxoadipate in the cytosol. 4-Carboxymethylbut-3-en-4-olide enol-lactonohydrolase (EC 3.1.1.24), encoded by peg.2067.
- Succinyl-CoA + 3-Oxoadipate <-> Succinate + 3-Oxoadipyl-CoA in the cytosol. Succinyl-CoA:3-oxoadipate CoA-transferase (EC 2.8.3.6), encoded by peg.2242 and peg.2243.

tRNA modification Archaea Henri
- H2O + GTP -> Formate + H+ + 7,8-Dihydroneopterin 3'-triphosphate in the cytosol. GTP 7,8-8,9-dihydrolase (EC 3.5.4.16), encoded by peg.4002.

D-ribose utilization
- ATP + D-Ribose <-> ADP + ribose-5-phosphate in the cytosol. ATP:D-ribose 5-phosphotransferase (EC 2.7.1.15), encoded by (peg.1048) or (peg.536).
- ribose-5-phosphate <-> D-Ribulose5-phosphate in the cytosol. D-Ribose-5-phosphate ketol-isomerase (EC 5.3.1.6), encoded by peg.845.

Carotenoids
- Isopentenyldiphosphate + DMAPP -> PPi + Geranyldiphosphate in the cytosol. Dimethylallyl-diphosphate:isopentenyl-diphosphate (EC 2.5.1.10), encoded by (peg.3126) or (peg.882).
- Isopentenyldiphosphate + Geranyldiphosphate -> PPi + Farnesyldiphosphate in the cytosol. Geranyl-diphosphate:isopentenyl-diphosphate geranyltrans-transferase (EC 2.5.1.10), encoded by (peg.3126) or (peg.882).

Beta-Glucoside Metabolism
- H2O + CELB <-> 2 beta-D-Glucose in the cytosol. beta-D-Glucoside glucohydrolase (EC 3.2.1.21), encoded by peg.1492.

N-linked Glycosylation in Bacteria
- UDP-glucose <-> UDP-galactose in the cytosol. UDPglucose 4-epimerase (EC 5.1.3.2), encoded by peg.1500.

Maltose and Maltodextrin Utilization
- H2O + Maltose <-> 2 D-Glucose in the cytosol. alpha-D-Glucoside glucohydrolase (EC 3.2.1.20), encoded by peg.1693.

Sucrose Metabolism
- UTP + Glucose-1-phosphate <-> PPi + UDP-glucose in the cytosol. UTP:alpha-D-glucose-1-phosphate uridylyltransferase (EC 2.7.7.9), encoded by peg.1501.

Phenylalanine synthesis
- H+ + Prephenate -> H2O + CO2 + Phenylpyruvate in the cytosol. Prephenate hydro-lyase (decarboxylating) (EC 4.2.1.91), encoded by peg.1101.

One-carbon metabolism by tetrahydropterines
- ATP + 5-Formyltetrahydrofolate -> ADP + Phosphate + 5-10-Methenyltetrahydrofolate in the cytosol. 5-Formyltetrahydrofolate cyclo-ligase (ADP-forming) (EC 6.3.3.2), encoded by peg.3455.

Glutathione synthesis
- ATP + L-Glutamate + L-Cysteine -> ADP + Phosphate + H+ + gamma-Glutamylcysteine in the cytosol. L-Glutamate:L-cysteine gamma-ligase (ADP-forming) (EC 6.3.2.2), encoded by peg.1254.
- ATP + Glycine + gamma-Glutamylcysteine -> ADP + Phosphate + GSH + H+ in the cytosol. gamma-L-Glutamyl-L-cysteine:glycine ligase (ADP-forming) (EC 6.3.2.3), encoded by (peg.2392) or (peg.3363) or (peg.622).

Serine-glyoxylate cycle
- Pyruvate + L-Serine <-> L-Alanine + Hydroxypyruvate in the cytosol. L-Serine:pyruvate aminotransferase (EC 2.6.1.51), encoded by peg.359.
- H2O + 5-10-Methenyltetrahydrofolate <-> H+ + 10-Formyltetrahydrofolate in the cytosol. 5,10-Methenyltetrahydrofolate 5-hydrolase(decyclizing) (EC 6.3.4.3), encoded by (peg.2804) or (peg.3873).

Propanediol utilization
- Phosphate + H+ + Propionyl-CoA <-> CoA + Propionyl phosphate in the cytosol. acetyl-CoA:phosphate acetyltransferase (EC 2.3.1.8), encoded by peg.1737.

Formate dehydrogenase
- NAD + Formate -> NADH + CO2 in the cytosol. Formate:NAD+ oxidoreductase (EC 1.2.1.2), encoded by (peg.266) or (peg.4323) or (peg.450 and peg.452) or (peg.456).

tRNA processing
- Uracil + ribose-5-phosphate <-> H2O + Pseudouridine 5'-phosphate in the cytosol. Uracil hydro-lyase (adding D-ribose 5-phosphate) (EC 4.2.1.70), encoded by (peg.1682 and peg.3195) or (peg.1714 and peg.2178 and peg.2614 and peg.2849 and peg.3315) or (peg.1714 and peg.2178 and peg.2614 and peg.3305 and peg.3315) or (peg.1714 and peg.2614 and peg.2849 and peg.3153 and peg.3315) or (peg.1714 and peg.2614 and peg.2849 and peg.3315 and peg.767) or (peg.1714 and peg.2614 and peg.3153 and peg.3305 and peg.3315) or (peg.1714 and peg.2614 and peg.3305 and peg.3315 and peg.767) or (peg.3195 and peg.788).

D-galactarate, D-glucarate and D-glycerate catabolism
- NAD + Glycerate <-> NADH + H+ + Tartronate semialdehyde in the cytosol. (R)-Glycerate:NAD+ oxidoreductase (EC 1.1.1.60), encoded by peg.2598.

Entner-Doudoroff Pathway
- H2O + 6-phospho-D-glucono-1-5-lactone <-> H+ + 6-Phospho-D-gluconate in the cytosol. 6-Phospho-D-glucono-1,5-lactone lactonohydrolase (EC 3.1.1.31), encoded by peg.2435.

Terminal cytochrome C oxidases
- O2 + 4 H+ + 4 Cytochrome c2+ <-> 2 H2O + 4 Cytochrome c3+ in the cytosol. Ferrocytochrome-c:oxygen oxidoreductase (EC 1.9.3.1), encoded by (peg.2305 and peg.2306 and peg.2307 and peg.2308) or (peg.4170 and peg.4171 and peg.4173) or (peg.990 and peg.991).

Glyoxylate Synthesis
- Isocitrate <-> Succinate + Glyoxalate in the cytosol. Isocitrate glyoxylate-lyase (EC 4.1.3.1), encoded by peg.2123.